Phenylalanine metabolism in Methylocystis bryophila
Subsystem of mbry_add_from_modelseed_4.xml_model (xinlia/BuildGEM), a genome-scale metabolic model of Methylocystis bryophila. It holds 9 reactions.
The model file names no subsystems; reactions are grouped by the subsystem or pathway that their identifiers have in BiGG, VMH, KEGG or MetaCyc, so a group may be only a fragment of its pathway.

reaction | equation | compartment | EC | gene rule | PMID
rxn00497_c0: L-phenylalanine carboxy-lyase (phenylethylamine-forming) | L-Phenylalanine + H+ => Phenethylamine + CO2 | cytosol | 4.1.1.53, 4.1.1.28 | - | -
rxn01903_c0: Phenethylamine:oxygen oxidoreductase (deaminating) | H2O + O2 + Phenethylamine <=> alpha-Tolualdehyde + NH3 + H2O2 | cytosol | 1.4.3.4, 1.4.3.21, 1.4.3.6 | - | -
rxn00489_c0: L-Phenylalanine:oxygen 2-oxidoreductase (decarboxylating) | O2 + L-Phenylalanine => H2O + CO2 + 2-Phenylacetamide | cytosol | 1.11.1.7, 1.11.1.21, 1.13.12.9 | - | -
rxn01843_c0: 2-phenylacetamide amidohydrolase | 2-Phenylacetamide + H2O + H+ => PACT + NH3 | cytosol | 3.5.1.4 | - | -
rxn01315_c0: L-Phenylalanine,tetrahydrobiopterin:oxygen oxidoreductase (4-hydroxylating) | Tetrahydrobiopterin + O2 + L-Phenylalanine => Dihydrobiopterin + H2O + L-Tyrosine | cytosol | 1.14.16.1 | - | -
rxn04751_c0: (3S)-3-hydroxyacyl-CoA hydro-lyase | 5-Carboxy-2-pentenoyl-CoA + H2O => (3S)-3-Hydroxyadipyl-CoA | cytosol | 4.2.1.17 | - | -
rxn04750_c0: (S)-3-hydroxyacyl-CoA:NAD+ oxidoreductase | NAD + (3S)-3-Hydroxyadipyl-CoA => 3-Oxoadipyl-CoA + NADH + H+ | cytosol | 1.1.1.157, 1.1.1.35 | - | -
rxn00493_c0: L-Phenylalanine:2-oxoglutarate aminotransferase | 2-Oxoglutarate + L-Phenylalanine <=> L-Glutamate + Phenylpyruvate | cytosol | 2.6.1.1, 2.6.1.57, 2.6.1.9, 2.6.1.5, 2.6.1.58 | - | -
rxn00999_c0: Phenylpyruvate:oxygen oxidoreductase (hydroxylating,decarboxylating) | Phenylpyruvate + O2 => 2-Hydroxyphenylacetate + CO2 | cytosol | 1.13.11.27 | - | -